Xylene degradation in Bifidobacterium longum subsp. infantis (strain ATCC 15697 / DSM 20088 / JCM 1222 / NCTC 11817 / S12)
Subsystem of Path2Models BMID000000141693, a genome-scale metabolic model of Bifidobacterium longum subsp. infantis (strain ATCC 15697 / DSM 20088 / JCM 1222 / NCTC 11817 / S12). It holds 1 reaction and 1 gene.
The model assigns no subsystems; reactions are grouped by the KEGG pathway of their KEGG reaction, so a group may be only a fragment of its pathway. Arrows are two-way because the pipeline did not curate directions.

1. acetaldehyde:NAD+ oxidoreductase (CoA-acetylating), EC 1.2.1.10
   H(+) + NADH(2-) + acetyl-CoA(4-) ⇌ CoA + acetaldehyde + NAD(+)  (intracellular)
   Genes: Blon_2241